Cardiolipin Biosynthesis CL(18:0/18:1(9Z)/18:3(9Z,12Z,15Z)/20:4(5Z,8Z,11Z,14Z)) (SMP0084496, PW085514)

Organism: Caenorhabditis elegans
Category: Metabolic

Description
Cardiolipin (CL) is an important component of the inner mitochondrial membrane where it constitutes about 20% of the total lipid composition. It is essential for the optimal function of numerous enzymes that are involved in mitochondrial energy metabolism (Wikipedia). Cardiolipin biosynthesis occurs mainly in the mitochondria, but there also exists an alternative synthesis route for CDP-diacylglycerol that takes place in the endoplasmic reticulum. This second route may supplement this pathway. All membrane-localized enzymes are coloured dark green in the image. First, dihydroxyacetone phosphate (or glycerone phosphate) from glycolysis is used by the cytosolic enzyme glycerol-3-phosphate dehydrogenase [NAD(+)] to synthesize sn-glycerol 3-phosphate. Second, the mitochondrial outer membrane enzyme glycerol-3-phosphate acyltransferase esterifies an acyl-group to the sn-1 position of sn-glycerol 3-phosphate to form 1-acyl-sn-glycerol 3-phosphate (lysophosphatidic acid or LPA). Third, the enzyme 1-acyl-sn-glycerol-3-phosphate acyltransferase converts LPA into phosphatidic acid (PA or 1,2-diacyl-sn-glycerol 3-phosphate) by esterifying an acyl-group to the sn-2 position of the glycerol backbone. PA is then transferred to the inner mitochondrial membrane to continue cardiolipin synthesis. Fourth, magnesium-dependent phosphatidate cytidylyltransferase catalyzes the conversion of PA into CDP-diacylglycerol. Fifth, CDP-diacylglycerol--glycerol-3-phosphate 3-phosphatidyltransferase synthesizes phosphatidylglycerophosphate (PGP). Sixth, phosphatidylglycerophosphatase and protein-tyrosine phosphatase dephosphorylates PGP to form phosphatidylglycerol (PG). Last, cardiolipin synthase catalyzes the synthesis of cardiolipin by transferring a phosphatidyl group from a second CDP-diacylglycerol to PG.

Reactions and transport
1. NADH + Dihydroxyacetone phosphate + Hydrogen Ion => NAD + Glycerol 3-phosphate; enzyme: Glycerol-3-phosphate dehydrogenase [NAD(+)], cytoplasmic (gpdh-2)
2. Stearoyl-CoA + Glycerol 3-phosphate => Coenzyme A + LPA(18:0/0:0); enzyme: Probable glycerol-3-phosphate acyltransferase, mitochondrial (acl-6)
3. LPA(18:0/0:0) + Oleoyl-CoA => Coenzyme A + PA(18:0/18:1(9Z)); enzyme: Putative 1-acyl-sn-glycerol-3-phosphate acyltransferase acl-1 (acl-1)
4. Transport: PA(18:0/18:1(9Z)) [Mitochondrial Outer Membrane] => PA(18:0/18:1(9Z)) [Mitochondrial Inner Membrane]
5. Cytidine triphosphate + PA(18:0/18:1(9Z)) => CDP-DG(18:0/18:1(9Z)) + Pyrophosphate; enzyme: Phosphatidate cytidylyltransferase (cdgs-1); EC 2.7.7.41
6. CDP-DG(18:0/18:1(9Z)) + Glycerol 3-phosphate => Cytidine monophosphate + PGP(18:0/18:1(9Z)); enzyme: CDP-diacylglycerol--glycerol-3-phosphate 3-phosphatidyltransferase (pgs-1); EC 2.7.8.5
7. Water + PGP(18:0/18:1(9Z)) => PG(18:0/18:1(9Z)) + Phosphate; enzyme: Uncharacterized protein (F13D11.3)
8. PG(18:0/18:1(9Z)) + CDP-DG(18:3(9Z,12Z,15Z)/20:4(5Z,8Z,11Z,14Z)) => Cytidine monophosphate + CL(18:0/18:1(9Z)/18:3(9Z,12Z,15Z)/20:4(5Z,8Z,11Z,14Z)); enzyme: Probable cardiolipin synthase (CMP-forming) (crls-1)

Linked pathways
Glycolysis via Dihydroxyacetone phosphate

Proteins
Probable glycerol-3-phosphate dehydrogenase 2 (gpdh-2, P34517); Probable cardiolipin synthase (CMP-forming) (crls-1, O01916); Uncharacterized protein (F13D11.3, Q19388); CDP-diacylglycerol--glycerol-3-phosphate 3-phosphatidyltransferase (pgs-1, Q9BL79); Phosphatidate cytidylyltransferase (cdgs-1, P53439); Putative 1-acyl-sn-glycerol-3-phosphate acyltransferase acl-1 (acl-1, Q93841); Probable glycerol-3-phosphate acyltransferase, mitochondrial (acl-6, Q22949)

Metabolites
CDP-DG(18:0/18:1(9Z)); CDP-DG(18:3(9Z,12Z,15Z)/20:4(5Z,8Z,11Z,14Z)); CL(18:0/18:1(9Z)/18:3(9Z,12Z,15Z)/20:4(5Z,8Z,11Z,14Z)); Coenzyme A; Cytidine monophosphate; Cytidine triphosphate; Dihydroxyacetone phosphate; Glycerol 3-phosphate; Hydrogen Ion; LPA(18:0/0:0); NAD; NADH; Oleoyl-CoA; PA(18:0/18:1(9Z)); PG(18:0/18:1(9Z)); PGP(18:0/18:1(9Z)); Phosphate; Pyrophosphate; Stearoyl-CoA; Water